A KEGG organism pathway
Organism: Rhodoferax sp. GW822-FHT02A01 (Prokaryotes > Bacteria > Betaproteobacteria > Rhodoferax)
Projected from a reference pathway through KEGG orthologs, so not all of it need apply to this organism.
Only part of this genome's gene assignments is listed here.

## Reactions
(R)-Methylmalonyl-CoA <=> Succinyl-CoA (R00833, EC 5.4.99.2). Catalysed by methylmalonyl-CoA mutase: scpA (AAGF34_19185).
Glycine => Ammonia. Glycine + Tetrahydrofolate + NAD+ <=> 5,10-Methylenetetrahydrofolate + Ammonia + CO2 + NADH + H+ (R01221, EC 1.4.1.27). Catalysed by dihydrolipoyl dehydrogenase: lpdA (AAGF34_19720), lpdA (AAGF34_19850); glycine cleavage system T protein (aminomethyltransferase): gcvT (AAGF34_17675).
Citrate <=> cis-Aconitate. Citrate <=> cis-Aconitate + H2O (R01325, EC 4.2.1.3). Catalysed by aconitate hydratase 2 / 2-methylisocitrate dehydratase: acnB (AAGF34_17070).
cis-Aconitate <=> Isocitrate. Isocitrate <=> cis-Aconitate + H2O (R01900, EC 4.2.1.3). Catalysed by aconitate hydratase 2 / 2-methylisocitrate dehydratase: acnB.
Isocitrate => Glyoxylate. Isocitrate <=> Succinate + Glyoxylate (R00479, EC 4.1.3.1). Catalysed by isocitrate/methylisocitrate lyase: aceA (AAGF34_21635).
Formyl-CoA => Oxalyl-CoA + Formate. Formyl-CoA + Oxalate <=> Formate + Oxalyl-CoA (R07290, EC 2.8.3.16). Catalysed by formyl-CoA transferase: frc (AAGF34_05625), frc (AAGF34_05635).
N-Formylderivatives => Formate. 10-Formyltetrahydrofolate + H2O <=> Formate + Tetrahydrofolate (R00944, EC 3.5.1.10). Catalysed by formyltetrahydrofolate deformylase: purU (AAGF34_05540).

This pathway is Glyoxylate and dicarboxylate metabolism - Rhodoferax sp. GW822-FHT02A01.
KEGG pathway rhog00630
Class: Metabolism > Carbohydrate metabolism
